One subsystem of EMBL GEMs Ardenticatena maritima 110S, a genome-scale metabolic model of Ardenticatena maritima 110S: 9 reactions and 12 genes.
The model file names no subsystems; reactions are grouped by the subsystem or pathway that their identifiers have in BiGG, VMH, KEGG or MetaCyc, so a group may be only a fragment of its pathway.

1. Aspartate kinase, EC 2.7.2.4
   L-Aspartate + ATP <=> 4-Phospho-L-aspartate + ADP  (cytosol)
   Genes: WP_054492315.1 or WP_054492317.1

2. L-allo-threonine dehydrogenase, EC 1.1.1.381
   L-Allo-threonine + NADP+ <=> L-2-Amino-3-oxobutanoate + H+ + NADPH  (cytosol)
   Genes: WP_054493580.1 or WP_054493713.1

3. Homoserine dehydrogenase (NADPH), EC 1.1.1.3
   L-Homoserine + NADP+ <=> L-Aspartate 4-semialdehyde + H+ + NADPH  (cytosol)
   Genes: WP_054492317.1 or WP_054492789.1

4. Dihydrodipicolinate synthase
   L-Aspartate 4-semialdehyde + Pyruvate => 2,3-Dihydrodipicolinate + H+ + 2 H2O  (cytosol)
   Genes: WP_054492629.1

5. Succinyl-diaminopimelate desuccinylase, EC 3.5.1.18
   H2O + N-Succinyl-LL-2,6-diaminoheptanedioate => LL-2,6-Diaminoheptanedioate + Succinate  (cytosol)
   Genes: WP_054491901.1 or WP_054493084.1 or WP_054493791.1

6. Diaminopimelate epimerase, EC 5.1.1.7
   LL-2,6-Diaminoheptanedioate <=> Meso-2,6-Diaminoheptanedioate  (cytosol)

7. Succinyldiaminopimelate transaminase, EC 2.6.1.17
   2-Oxoglutarate + N-Succinyl-LL-2,6-diaminoheptanedioate <=> L-Glutamate + N-Succinyl-2-L-amino-6-oxoheptanedioate  (cytosol)
   Genes: WP_054493036.1

8. Tetrahydrodipicolinate succinylase, EC 2.3.1.117
   H2O + Succinyl-CoA + 2,3,4,5-Tetrahydrodipicolinate => CoA + N-Succinyl-2-L-amino-6-oxoheptanedioate  (cytosol)

9. Threonine synthase, EC 4.2.3.1
   H2O + O-Phospho-L-homoserine => Phosphate + L-Threonine  (cytosol)
   Genes: WP_054492314.1 or WP_054493045.1

Subsystem: Threonine and Lysine Metabolism